# Sulfur cycle - Terrisporobacter mayombei
KEGG pathway tmy01320
Organism: Terrisporobacter mayombei (Prokaryotes > Bacteria > Clostridia > Terrisporobacter)
Derived from the reference map by orthology, which does not show that the pathway is active here.
Class: Pathway map

Reactions:
  Hydrogen sulfide => L-Cysteine. O-Acetyl-L-serine + Hydrogen sulfide <=> L-Cysteine + Acetate (R00897, EC 2.5.1.47). Catalysed by cysteine synthase: cysK (TEMA_14830).
  Links Hydrogen sulfide and Sulfur. Hydrogen sulfide + NAD+ <=> Sulfur + NADH + H+ (R10419, EC 1.8.1.18). Catalysed by CoA-dependent NAD(P)H sulfur oxidoreductase: npr (TEMA_24920).
  Links Hydrogen sulfide and Sulfur. Hydrogen sulfide + NADP+ <=> Sulfur + NADPH + H+ (R10438, EC 1.8.1.18). Catalysed by CoA-dependent NAD(P)H sulfur oxidoreductase: npr.

Modules complete in this genome:
  Cysteine biosynthesis, serine => cysteine (M00021)
  Sulfur reduction, sulfur => sulfide (M00986)
